Carbon metabolism - Necator americanus (New World hookworm)
KEGG pathway nai01200
Organism: Necator americanus (New World hookworm) (Eukaryotes > Animals > other Ecdysozoa > Nematodes)
The steps and any description are KEGG's general ones. This genome's genes are matched to them by orthology.
Class: Pathway map

Glycolysis (Embden-Meyerhof pathway), glucose => pyruvate (module M00001, complete in this genome)
1. alpha-D-Glucose => alpha-D-Glucose 6-phosphate. ATP + alpha-D-Glucose <=> ADP + alpha-D-Glucose 6-phosphate (R01786, EC 2.7.1.1, 2.7.1.2). Catalysed by hexokinase: NECAME_02758, NECAME_09411, NECAME_15843, NECAME_16861; glucokinase: NECAME_13387. Alternatively: alpha-D-Glucose + ADP <=> alpha-D-Glucose 6-phosphate + AMP (R09085, EC 2.7.1.147). Catalysed by ADP-dependent glucokinase: NECAME_05134.
2. alpha-D-Glucose 6-phosphate <=> D-Fructose 6-phosphate (R13199, EC 5.3.1.9). Catalysed by glucose-6-phosphate isomerase: NECAME_16422.
3. D-Fructose 6-phosphate => D-Fructose 1,6-bisphosphate. ATP + D-Fructose 6-phosphate <=> ADP + D-Fructose 1,6-bisphosphate (R00756, EC 2.7.1.11). Catalysed by 6-phosphofructokinase 1: NECAME_01086.
4. D-Fructose 1,6-bisphosphate <=> Glycerone phosphate + D-Glyceraldehyde 3-phosphate (R01068, EC 4.1.2.13). Catalysed by fructose-bisphosphate aldolase, class I: NECAME_10023, NECAME_15515.
5. Glycerone phosphate <=> D-Glyceraldehyde 3-phosphate. D-Glyceraldehyde 3-phosphate <=> Glycerone phosphate (R01015, EC 5.3.1.1). Catalysed by triosephosphate isomerase (TIM): NECAME_15129.
6. D-Glyceraldehyde 3-phosphate <=> 3-Phospho-D-glyceroyl phosphate. D-Glyceraldehyde 3-phosphate + Orthophosphate + NAD+ <=> 3-Phospho-D-glyceroyl phosphate + NADH + H+ (R01061, EC 1.2.1.12). Catalysed by glyceraldehyde 3-phosphate dehydrogenase (phosphorylating): NECAME_08765.
7. 3-Phospho-D-glyceroyl phosphate <=> 3-Phospho-D-glycerate. ATP + 3-Phospho-D-glycerate <=> ADP + 3-Phospho-D-glyceroyl phosphate (R01512, EC 2.7.2.3). Catalysed by phosphoglycerate kinase: NECAME_00691, NECAME_16713.
8. 3-Phospho-D-glycerate <=> 2-Phospho-D-glycerate. 2-Phospho-D-glycerate <=> 3-Phospho-D-glycerate (R01518, EC 5.4.2.12). Catalysed by 2,3-bisphosphoglycerate-independent phosphoglycerate mutase: NECAME_02212.
9. 2-Phospho-D-glycerate <=> Phosphoenolpyruvate. 2-Phospho-D-glycerate <=> Phosphoenolpyruvate + H2O (R00658, EC 4.2.1.11). Catalysed by enolase 1/2/3: NECAME_09088.
10. Phosphoenolpyruvate => Pyruvate. ATP + Pyruvate <=> ADP + Phosphoenolpyruvate (R00200, EC 2.7.1.40). Catalysed by pyruvate kinase: NECAME_03379, NECAME_06379, NECAME_06627.

Pentose phosphate pathway, oxidative phase, glucose-6P => ribulose-5P (module M00006, complete in this genome)
1. beta-D-Glucose 6-phosphate => D-Glucono-1,5-lactone 6-phosphate. beta-D-Glucose 6-phosphate + NADP+ <=> D-Glucono-1,5-lactone 6-phosphate + NADPH + H+ (R02736, EC 1.1.1.363, 1.1.1.49). Catalysed by glucose-6-phosphate 1-dehydrogenase: NECAME_05410. Alternatively: beta-D-Glucose 6-phosphate + NAD+ <=> D-Glucono-1,5-lactone 6-phosphate + NADH + H+ (R10907, EC 1.1.1.363). Catalysed by glucose-6-phosphate 1-dehydrogenase: NECAME_05410.
2. D-Glucono-1,5-lactone 6-phosphate => 6-Phospho-D-gluconate. D-Glucono-1,5-lactone 6-phosphate + H2O <=> 6-Phospho-D-gluconate (R02035, EC 3.1.1.31). Catalysed by 6-phosphogluconolactonase: NECAME_12660.
3. 6-Phospho-D-gluconate => D-Ribulose 5-phosphate. 6-Phospho-D-gluconate + NADP+ <=> D-Ribulose 5-phosphate + CO2 + NADPH + H+ (R01528, EC 1.1.1.44). Catalysed by 6-phosphogluconate dehydrogenase: NECAME_14992. Alternatively: 6-Phospho-D-gluconate + NAD+ <=> D-Ribulose 5-phosphate + CO2 + NADH + H+ (R10221, EC 1.1.1.343). Catalysed by 6-phosphogluconate dehydrogenase: NECAME_14992.

Citrate cycle, first carbon oxidation, oxaloacetate => 2-oxoglutarate (module M00010, complete in this genome)
1. Oxaloacetate + Acetyl-CoA <=> Citrate. Citrate + CoA <=> Acetyl-CoA + H2O + Oxaloacetate (R00351, EC 2.3.3.1). Catalysed by citrate synthase: NECAME_12819.
2. Citrate => Isocitrate. Citrate <=> cis-Aconitate + H2O (R01325, EC 4.2.1.3). Catalysed by aconitate hydratase: NECAME_05988. Then: Isocitrate <=> cis-Aconitate + H2O (R01900, EC 4.2.1.3). Catalysed by aconitate hydratase: NECAME_05988. Alternatively: Citrate <=> Isocitrate (R01324, EC 4.2.1.3). Catalysed by aconitate hydratase: NECAME_05988.
3. Isocitrate => 2-Oxoglutarate. Isocitrate + NADP+ <=> Oxalosuccinate + NADPH + H+ (R01899, EC 1.1.1.42). Catalysed by isocitrate dehydrogenase: NECAME_01564, NECAME_09534. Then: Oxalosuccinate <=> 2-Oxoglutarate + CO2 (R00268, EC 1.1.1.42). Catalysed by isocitrate dehydrogenase: NECAME_01564, NECAME_09534. Alternatively: Isocitrate + NADP+ <=> 2-Oxoglutarate + CO2 + NADPH + H+ (R00267, EC 1.1.1.42). Catalysed by isocitrate dehydrogenase: NECAME_01564, NECAME_09534. Alternatively: Isocitrate + NAD+ <=> 2-Oxoglutarate + CO2 + NADH + H+ (R00709, EC 1.1.1.41). Catalysed by isocitrate dehydrogenase (NAD+): NECAME_05710, NECAME_09355, NECAME_10978, NECAME_17070.

Glyoxylate cycle (module M00012, complete in this genome)
1. Acetyl-CoA + Oxaloacetate <=> Citrate. Reaction R00351 (NECAME_12819), as in step 1 of module M00010.
2. Citrate => cis-Aconitate. Reaction R01325 (NECAME_05988), as in step 2 of module M00010.
3. cis-Aconitate => Isocitrate. Reaction R01900 (NECAME_05988), as in step 2 of module M00010.
4. Isocitrate => Glyoxylate. Isocitrate <=> Succinate + Glyoxylate (R00479, EC 4.1.3.1). Catalysed by isocitrate/methylisocitrate lyase: NECAME_00358.
5. Acetyl-CoA + Glyoxylate => (S)-Malate. Reaction R00472 or R00473 then R10612. No gene is listed for this step.
6. (S)-Malate <=> Oxaloacetate. (S)-Malate + NAD+ <=> Oxaloacetate + NADH + H+ (R00342, EC 1.1.1.37). Catalysed by malate dehydrogenase: NECAME_00374; malate dehydrogenase: NECAME_17474.

Propanoyl-CoA metabolism, propanoyl-CoA => succinyl-CoA (module M00741, complete in this genome)
1. Propanoyl-CoA => (S)-Methylmalonyl-CoA. ATP + Propanoyl-CoA + HCO3- <=> ADP + Orthophosphate + (S)-Methylmalonyl-CoA (R01859, EC 6.4.1.3). Catalysed by propionyl-CoA carboxylase alpha subunit: NECAME_04910; propionyl-CoA carboxylase beta subunit: NECAME_09069, NECAME_14465.
2. (S)-Methylmalonyl-CoA => (R)-Methylmalonyl-CoA. (R)-Methylmalonyl-CoA <=> (S)-Methylmalonyl-CoA (R02765, EC 5.1.99.1). Catalysed by methylmalonyl-CoA/ethylmalonyl-CoA epimerase: NECAME_12051.
3. (R)-Methylmalonyl-CoA <=> Succinyl-CoA (R00833, EC 5.4.99.2). Catalysed by methylmalonyl-CoA mutase: NECAME_02907.

Pyruvate oxidation, pyruvate => acetyl-CoA (module M00307, complete in this genome)
1. Pyruvate + Thiamin diphosphate => 2-(alpha-Hydroxyethyl)thiamine diphosphate. Pyruvate + Thiamin diphosphate <=> 2-(alpha-Hydroxyethyl)thiamine diphosphate + CO2 (R00014, EC 1.2.4.1). Catalysed by pyruvate dehydrogenase E1 component subunit alpha: NECAME_09375; pyruvate dehydrogenase E1 component subunit beta: NECAME_16173.
2. 2-(alpha-Hydroxyethyl)thiamine diphosphate + Enzyme N6-(lipoyl)lysine <=> [Dihydrolipoyllysine-residue acetyltransferase] S-acetyldihydrolipoyllysine + Thiamin diphosphate (R03270, EC 1.2.4.1). Catalysed by pyruvate dehydrogenase E1 component subunit alpha: NECAME_09375; pyruvate dehydrogenase E1 component subunit beta: NECAME_16173.
3. [Dihydrolipoyllysine-residue acetyltransferase] S-acetyldihydrolipoyllysine => Acetyl-CoA + Enzyme N6-(dihydrolipoyl)lysine. Acetyl-CoA + Enzyme N6-(dihydrolipoyl)lysine <=> CoA + [Dihydrolipoyllysine-residue acetyltransferase] S-acetyldihydrolipoyllysine (R02569, EC 2.3.1.12). Catalysed by pyruvate dehydrogenase E2 component (dihydrolipoyllysine-residue acetyltransferase): NECAME_08371.
Alternative to steps 1-3: Pyruvate => Acetyl-CoA. Pyruvate + CoA + NAD+ <=> Acetyl-CoA + CO2 + NADH + H+ (R00209, EC 1.2.1.104). Catalysed by pyruvate dehydrogenase E1 component subunit alpha: NECAME_09375; pyruvate dehydrogenase E1 component subunit beta: NECAME_16173; pyruvate dehydrogenase E2 component (dihydrolipoyllysine-residue acetyltransferase): NECAME_08371. Alternatively: 2 Reduced ferredoxin + Acetyl-CoA + CO2 + 2 H+ <=> 2 Oxidized ferredoxin + Pyruvate + CoA (R01196, EC 1.2.7.1). Catalysed by pyruvate-ferredoxin/flavodoxin oxidoreductase: NECAME_17272. Alternatively: Pyruvate + CoA + Oxidized flavodoxin <=> Acetyl-CoA + CO2 + Reduced flavodoxin (R10866, EC 1.2.8.1). Catalysed by pyruvate-ferredoxin/flavodoxin oxidoreductase: NECAME_17272.
4. Enzyme N6-(dihydrolipoyl)lysine => Enzyme N6-(lipoyl)lysine. Reaction R07618. No gene is listed for this step.

Citrate cycle (TCA cycle, Krebs cycle) (module M00009, partly present)
1. Acetyl-CoA + Oxaloacetate <=> Citrate. Reaction R00351 (NECAME_12819), as in step 1 of module M00010.
2. Citrate => Isocitrate. Reaction R01325 (NECAME_05988), as in step 2 of module M00010. Then: Reaction R01900 (NECAME_05988), as in step 2 of module M00010. Alternatively: Reaction R01324 (NECAME_05988), as in step 2 of module M00010.
3. Isocitrate => 2-Oxoglutarate. Reaction R01899 (NECAME_01564, NECAME_09534), as in step 3 of module M00010. Then: Reaction R00268 (NECAME_01564, NECAME_09534), as in step 3 of module M00010. Alternatively: Reaction R00267 (NECAME_01564, NECAME_09534), as in step 3 of module M00010. Alternatively: Reaction R00709 (NECAME_05710, NECAME_09355, NECAME_10978, NECAME_17070), as in step 3 of module M00010.
4. 2-Oxoglutarate + Enzyme N6-(lipoyl)lysine => [Dihydrolipoyllysine-residue succinyltransferase] S-succinyldihydrolipoyllysine. 2-Oxoglutarate + Thiamin diphosphate <=> 3-Carboxy-1-hydroxypropyl-ThPP + CO2 (R00621, EC 1.2.4.2). Catalysed by 2-oxoglutarate dehydrogenase E1 component: NECAME_10818. Then: 3-Carboxy-1-hydroxypropyl-ThPP + Enzyme N6-(lipoyl)lysine <=> [Dihydrolipoyllysine-residue succinyltransferase] S-succinyldihydrolipoyllysine + Thiamin diphosphate (R03316, EC 1.2.4.2). Catalysed by 2-oxoglutarate dehydrogenase E1 component: NECAME_10818. Alternatively: 2-Oxoglutarate + Enzyme N6-(lipoyl)lysine <=> [Dihydrolipoyllysine-residue succinyltransferase] S-succinyldihydrolipoyllysine + CO2 (R01700, EC 1.2.4.2). Catalysed by 2-oxoglutarate dehydrogenase E1 component: NECAME_10818.
5. [Dihydrolipoyllysine-residue succinyltransferase] S-succinyldihydrolipoyllysine => Succinyl-CoA + Enzyme N6-(dihydrolipoyl)lysine. Succinyl-CoA + Enzyme N6-(dihydrolipoyl)lysine <=> CoA + [Dihydrolipoyllysine-residue succinyltransferase] S-succinyldihydrolipoyllysine (R02570, EC 2.3.1.61). Catalysed by 2-oxoglutarate dehydrogenase E2 component (dihydrolipoamide succinyltransferase): NECAME_14975.
6. Enzyme N6-(dihydrolipoyl)lysine => Enzyme N6-(lipoyl)lysine. Reaction R07618. No gene is listed for this step.
7. Succinyl-CoA <=> Succinate. GTP + Succinate + CoA <=> GDP + Orthophosphate + Succinyl-CoA (R00432, EC 6.2.1.4). Catalysed by succinyl-CoA synthetase alpha subunit: NECAME_03179; succinyl-CoA synthetase beta subunit: NECAME_06144. Alternatively: ITP + Succinate + CoA <=> IDP + Orthophosphate + Succinyl-CoA (R00727, EC 6.2.1.4). Catalysed by succinyl-CoA synthetase alpha subunit: NECAME_03179; succinyl-CoA synthetase beta subunit: NECAME_06144.
8. Succinate <=> Fumarate. Quinone + Succinate <=> Hydroquinone + Fumarate (R02164, EC 1.3.5.1). Catalysed by succinate dehydrogenase (ubiquinone) flavoprotein subunit: NECAME_08390; succinate dehydrogenase (ubiquinone) iron-sulfur subunit: NECAME_12689, NECAME_13188; succinate dehydrogenase (ubiquinone) cytochrome b560 subunit: NECAME_17453; succinate dehydrogenase (ubiquinone) membrane anchor subunit: NECAME_19506, NECAME_19556.
9. Fumarate <=> (S)-Malate. (S)-Malate <=> Fumarate + H2O (R01082, EC 4.2.1.2). Catalysed by fumarate hydratase, class II: NECAME_02579.
10. (S)-Malate <=> Oxaloacetate. Reaction R00342 (NECAME_00374, NECAME_17474), as in step 6 of module M00012.

Pentose phosphate pathway (Pentose phosphate cycle) (module M00004, partly present)
1. beta-D-Glucose 6-phosphate => D-Glucono-1,5-lactone 6-phosphate. Reaction R02736 (NECAME_05410), as in step 1 of module M00006. Alternatively: Reaction R10907 (NECAME_05410), as in step 1 of module M00006.
2. D-Glucono-1,5-lactone 6-phosphate => 6-Phospho-D-gluconate. Reaction R02035 (NECAME_12660), as in step 2 of module M00006.
3. 6-Phospho-D-gluconate => D-Ribulose 5-phosphate. Reaction R01528 (NECAME_14992), as in step 3 of module M00006. Alternatively: Reaction R10221 (NECAME_14992), as in step 3 of module M00006.
4. D-Ribulose 5-phosphate <=> D-Xylulose 5-phosphate (R01529, EC 5.1.3.1). Catalysed by ribulose-phosphate 3-epimerase: NECAME_13228.
5. From the product of step 3: D-Ribulose 5-phosphate <=> D-Ribose 5-phosphate. Reaction R01056. No gene is listed for this step.
6. D-Ribose 5-phosphate + D-Xylulose 5-phosphate <=> Sedoheptulose 7-phosphate + D-Glyceraldehyde 3-phosphate. Reaction R01641. No gene is listed for this step.
7. Sedoheptulose 7-phosphate + D-Glyceraldehyde 3-phosphate <=> D-Erythrose 4-phosphate + D-Fructose 6-phosphate (R08575, EC 2.2.1.2). Catalysed by transaldolase: NECAME_10328.
8. D-Erythrose 4-phosphate + D-Xylulose 5-phosphate <=> D-Fructose 6-phosphate + D-Glyceraldehyde 3-phosphate. Reaction R01067. No gene is listed for this step.
9. D-Fructose 6-phosphate <=> alpha-D-Glucose 6-phosphate. Reaction R13199 (NECAME_16422), as in step 2 of module M00001.
10. alpha-D-Glucose 6-phosphate <=> beta-D-Glucose 6-phosphate (R02739, EC 5.3.1.9). Catalysed by glucose-6-phosphate isomerase: NECAME_16422.

Photorespiration (module M00532, partly present)
1. D-Ribulose 1,5-bisphosphate => 2-Phosphoglycolate + 3-Phospho-D-glycerate. Reaction R03140. No gene is listed for this step.
2. 2-Phosphoglycolate => Glycolate. 2-Phosphoglycolate + H2O <=> Glycolate + Orthophosphate (R01334, EC 3.1.3.18). Catalysed by phosphoglycolate phosphatase: NECAME_00375, NECAME_00376, NECAME_09185.
3. Glycolate + Oxygen <=> Glyoxylate + Hydrogen peroxide (R00475, EC 1.1.3.15). Catalysed by (S)-2-hydroxy-acid oxidase: NECAME_16640.
4. Hydrogen peroxide => Oxygen. 2 Hydrogen peroxide <=> Oxygen + 2 H2O (R00009, EC 1.11.1.6). Catalysed by catalase: NECAME_15400.
5. From the product of step 3: Glyoxylate + L-Glutamate => 2-Oxoglutarate + Glycine. Glycine + 2-Oxoglutarate <=> Glyoxylate + L-Glutamate (R00372, EC 2.6.1.44). Catalysed by alanine-glyoxylate transaminase / (R)-3-amino-2-methylpropionate-pyruvate transaminase: NECAME_13409; alanine-glyoxylate transaminase / serine-glyoxylate transaminase / serine-pyruvate transaminase: NECAME_17756.
Alternative to step 5: Glyoxylate => Glycine. L-Alanine + Glyoxylate <=> Pyruvate + Glycine (R00369, EC 2.6.1.44). Catalysed by alanine-glyoxylate transaminase / (R)-3-amino-2-methylpropionate-pyruvate transaminase: NECAME_13409; alanine-glyoxylate transaminase / serine-glyoxylate transaminase / serine-pyruvate transaminase: NECAME_17756.
6. Glycine => L-Serine. 5,10-Methylenetetrahydrofolate + Glycine + H2O <=> Tetrahydrofolate + L-Serine (R00945, EC 2.1.2.1). Catalysed by glycine hydroxymethyltransferase: NECAME_16375.
7. L-Serine + Glyoxylate <=> Hydroxypyruvate + Glycine (R00588, EC 2.6.1.45). Catalysed by alanine-glyoxylate transaminase / serine-glyoxylate transaminase / serine-pyruvate transaminase: NECAME_17756.
8. Hydroxypyruvate => D-Glycerate. Reaction R01388 or R01392. No gene is listed for this step.
9. D-Glycerate => 3-Phospho-D-glycerate. Reaction R01514. No gene is listed for this step.
10. From the product of step 7: Glycine => Ammonia. Glycine + Tetrahydrofolate + NAD+ <=> 5,10-Methylenetetrahydrofolate + Ammonia + CO2 + NADH + H+ (R01221, EC 1.4.1.27). Catalysed by glycine cleavage system P protein (glycine dehydrogenase): NECAME_08870; glycine cleavage system T protein (aminomethyltransferase): NECAME_01287; glycine cleavage system H protein: NECAME_05185.

Reductive pentose phosphate cycle (Calvin cycle) (module M00165, partly present)
1. CO2 + D-Ribulose 1,5-bisphosphate => 3-Phospho-D-glycerate. Reaction R00024. No gene is listed for this step.
2. 3-Phospho-D-glycerate <=> 3-Phospho-D-glyceroyl phosphate. Reaction R01512 (NECAME_00691, NECAME_16713), as in step 7 of module M00001.
3. 3-Phospho-D-glyceroyl phosphate <=> D-Glyceraldehyde 3-phosphate. Reaction R01061 (NECAME_08765), as in step 6 of module M00001.
4. D-Glyceraldehyde 3-phosphate <=> Glycerone phosphate. Reaction R01015 (NECAME_15129), as in step 5 of module M00001.
5. D-Glyceraldehyde 3-phosphate + Glycerone phosphate <=> D-Fructose 1,6-bisphosphate. Reaction R01068 (NECAME_10023, NECAME_15515), as in step 4 of module M00001.
6. D-Fructose 1,6-bisphosphate => D-Fructose 6-phosphate. D-Fructose 1,6-bisphosphate + H2O <=> D-Fructose 6-phosphate + Orthophosphate (R00762, EC 3.1.3.11). Catalysed by fructose-1,6-bisphosphatase I: NECAME_00137.
7. D-Fructose 6-phosphate + D-Glyceraldehyde 3-phosphate <=> D-Erythrose 4-phosphate + D-Xylulose 5-phosphate. Reaction R01067. No gene is listed for this step.
8. D-Erythrose 4-phosphate + Glycerone phosphate => Sedoheptulose 1,7-bisphosphate. Sedoheptulose 1,7-bisphosphate <=> Glycerone phosphate + D-Erythrose 4-phosphate (R01829, EC 4.1.2.13). Catalysed by fructose-bisphosphate aldolase, class I: NECAME_10023, NECAME_15515.
9. From the product of step 7: D-Erythrose 4-phosphate + D-Fructose 6-phosphate <=> Sedoheptulose 7-phosphate + D-Glyceraldehyde 3-phosphate. Reaction R08575 (NECAME_10328), as in step 7 of module M00004.
10. From the product of step 8: Sedoheptulose 1,7-bisphosphate => Sedoheptulose 7-phosphate. Reaction R01845. No gene is listed for this step.
11. Sedoheptulose 7-phosphate + D-Glyceraldehyde 3-phosphate <=> D-Ribose 5-phosphate + D-Xylulose 5-phosphate. Reaction R01641. No gene is listed for this step.
12. D-Ribose 5-phosphate <=> D-Ribulose 5-phosphate. Reaction R01056. No gene is listed for this step.
13. From the product of step 11: D-Xylulose 5-phosphate <=> D-Ribulose 5-phosphate. Reaction R01529 (NECAME_13228), as in step 4 of module M00004.
14. D-Ribulose 5-phosphate => D-Ribulose 1,5-bisphosphate. Reaction R01523. No gene is listed for this step.

Malonate semialdehyde pathway, propanoyl-CoA => acetyl-CoA (module M00013, partly present)
1. Propanoyl-CoA => Propenoyl-CoA. Propanoyl-CoA + Oxygen <=> Propenoyl-CoA + Hydrogen peroxide (R12356, EC 1.3.3.6). Catalysed by acyl-CoA oxidase: NECAME_12257.
2. Propenoyl-CoA => 3-Hydroxypropionyl-CoA. 3-Hydroxypropionyl-CoA <=> Propenoyl-CoA + H2O (R03045, EC 4.2.1.17). Catalysed by enoyl-CoA hydratase: NECAME_01655.
3. 3-Hydroxypropionyl-CoA => 3-Hydroxypropanoate. 3-Hydroxypropanoate + CoA <=> 3-Hydroxypropionyl-CoA + H2O (R03158, EC 3.1.2.4). Catalysed by 3-hydroxyisobutyryl-CoA hydrolase: NECAME_10393.
4. 3-Hydroxypropanoate => 3-Oxopropanoate. Reaction R01608. No gene is listed for this step.
5. 3-Oxopropanoate => Acetyl-CoA. 3-Oxopropanoate + CoA + NAD+ <=> Acetyl-CoA + CO2 + NADH + H+ (R00705, EC 1.2.1.18, 1.2.1.27). Catalysed by malonate-semialdehyde dehydrogenase (acetylating) / methylmalonate-semialdehyde dehydrogenase: NECAME_06519. Alternatively: 3-Oxopropanoate + CoA + NADP+ <=> Acetyl-CoA + CO2 + NADPH + H+ (R00706, EC 1.2.1.18). Catalysed by malonate-semialdehyde dehydrogenase (acetylating) / methylmalonate-semialdehyde dehydrogenase: NECAME_06519.

Glycine cleavage system (module M00621, partly present)
1. Glycine + Lipoylprotein <=> [Protein]-S8-aminomethyldihydrolipoyllysine + CO2 (R03425, EC 1.4.4.2). Catalysed by glycine cleavage system P protein (glycine dehydrogenase): NECAME_08870.
2. [Protein]-S8-aminomethyldihydrolipoyllysine + Tetrahydrofolate <=> Dihydrolipoylprotein + 5,10-Methylenetetrahydrofolate + Ammonia (R04125, EC 2.1.2.10). Catalysed by glycine cleavage system T protein (aminomethyltransferase): NECAME_01287.
3. Dihydrolipoylprotein => Lipoylprotein. Reaction R03815. No gene is listed for this step.
4. From the substrate of step 2: Glycine + Tetrahydrofolate => Ammonia + 5,10-Methylenetetrahydrofolate. Reaction R01221 (NECAME_08870, NECAME_01287, NECAME_05185), as in step 10 of module M00532.

Serine biosynthesis, glycerate-3P => serine (module M00020, partly present)
1. 3-Phospho-D-glycerate => 3-Phosphonooxypyruvate. 3-Phospho-D-glycerate + NAD+ <=> 3-Phosphonooxypyruvate + NADH + H+ (R01513, EC 1.1.1.95). Catalysed by D-3-phosphoglycerate dehydrogenase / 2-oxoglutarate reductase: NECAME_08691.
2. 3-Phosphonooxypyruvate => O-Phospho-L-serine. O-Phospho-L-serine + 2-Oxoglutarate <=> 3-Phosphonooxypyruvate + L-Glutamate (R04173, EC 2.6.1.52). Catalysed by phosphoserine aminotransferase: NECAME_01724.
3. O-Phospho-L-serine => L-Serine. Reaction R00582. No gene is listed for this step.

Further reactions
Crotonoyl-CoA <=> (S)-3-Hydroxybutanoyl-CoA. (S)-3-Hydroxybutanoyl-CoA <=> Crotonoyl-CoA + H2O (R03026, EC 4.2.1.17). Catalysed by enoyl-CoA hydratase: NECAME_01655.
Acetoacetyl-CoA <=> Acetyl-CoA. 2 Acetyl-CoA <=> CoA + Acetoacetyl-CoA (R00238, EC 2.3.1.9). Catalysed by acetyl-CoA C-acetyltransferase: NECAME_13175.
(2S)-Ethylmalonyl-CoA <=> (2R)-Ethylmalonyl-CoA (R09979, EC 5.1.99.1). Catalysed by methylmalonyl-CoA/ethylmalonyl-CoA epimerase: NECAME_12051.
Pyruvate => Oxaloacetate. ATP + Pyruvate + HCO3- <=> ADP + Orthophosphate + Oxaloacetate (R00344, EC 6.4.1.1). Catalysed by pyruvate carboxylase: NECAME_06838.
Oxaloacetate <=> L-Aspartate. L-Aspartate + 2-Oxoglutarate <=> Oxaloacetate + L-Glutamate (R00355, EC 2.6.1.1). Catalysed by aspartate aminotransferase, cytoplasmic: NECAME_13215; aspartate aminotransferase, mitochondrial: NECAME_00234.
Pyruvate <=> L-Alanine. L-Alanine + 2-Oxoglutarate <=> Pyruvate + L-Glutamate (R00258, EC 2.6.1.2). Catalysed by alanine transaminase: NECAME_16670.
Acetate => Acetyl-CoA. ATP + Acetate + CoA <=> AMP + Diphosphate + Acetyl-CoA (R00235, EC 6.2.1.1). Catalysed by acetyl-CoA synthetase: NECAME_03476.
Formate + Tetrahydrofolate => 10-Formyltetrahydrofolate. Tetrahydrofolate + Formate + ATP <=> ADP + Orthophosphate + 10-Formyltetrahydrofolate (R00943, EC 6.3.4.3). Catalysed by formate--tetrahydrofolate ligase: NECAME_01976.
(S)-Malate <=> Pyruvate + CO2. (S)-Malate + NADP+ <=> Pyruvate + CO2 + NADPH + H+ (R00216, EC 1.1.1.40). Catalysed by malate dehydrogenase (oxaloacetate-decarboxylating)(NADP+): NECAME_14151, NECAME_14154, NECAME_14604, NECAME_17780, NECAME_17939.
O-Acetyl-L-serine + Hydrogen sulfide => L-Cysteine. O-Acetyl-L-serine + Hydrogen sulfide <=> L-Cysteine + Acetate (R00897, EC 2.5.1.47). Catalysed by cysteine synthase: NECAME_10703, NECAME_15666, NECAME_17716.
D-Ribose 5-phosphate <=> 5-Phospho-alpha-D-ribose 1-diphosphate. ATP + D-Ribose 5-phosphate <=> AMP + 5-Phospho-alpha-D-ribose 1-diphosphate (R01049, EC 2.7.6.1). Catalysed by ribose-phosphate pyrophosphokinase: NECAME_16203.
2-Oxoglutarate <=> L-Glutamate. L-Glutamate + NADP+ + H2O <=> 2-Oxoglutarate + Ammonia + NADPH + H+ (R00248, EC 1.4.1.3). Catalysed by glutamate dehydrogenase (NAD(P)+): NECAME_04011, NECAME_04012.
Butanoyl-CoA => Crotonoyl-CoA. Butanoyl-CoA + FAD <=> FADH2 + Crotonoyl-CoA (R01175, EC 1.3.3.6). Catalysed by acyl-CoA oxidase: NECAME_12257.
2-Oxoglutarate => Succinyl-CoA. 2-Oxoglutarate + CoA + NAD+ <=> Succinyl-CoA + CO2 + NADH + H+ (R08549, EC 1.2.1.105). Catalysed by 2-oxoglutarate dehydrogenase E1 component: NECAME_10818; 2-oxoglutarate dehydrogenase E2 component (dihydrolipoamide succinyltransferase): NECAME_14975.
alpha-D-Glucose 6-phosphate <=> beta-D-Fructose 6-phosphate (R02740, EC 5.3.1.9). Catalysed by glucose-6-phosphate isomerase: NECAME_16422.
L-Serine => Ammonia + Pyruvate. L-Serine <=> Pyruvate + Ammonia (R00220, EC 4.3.1.19). Catalysed by threonine dehydratase: NECAME_11342, NECAME_11646.
D-Gluconic acid => 6-Phospho-D-gluconate. ATP + D-Gluconic acid <=> ADP + 6-Phospho-D-gluconate (R01737, EC 2.7.1.12). Catalysed by gluconokinase: NECAME_11407.
Formaldehyde => Formate. S-(Hydroxymethyl)glutathione + NAD+ <=> S-Formylglutathione + NADH + H+ (R06983, EC 1.1.1.284). Catalysed by S-(hydroxymethyl)glutathione dehydrogenase / alcohol dehydrogenase: NECAME_14762.

Modules complete in this genome
Citrate cycle, first carbon oxidation, oxaloacetate => 2-oxoglutarate (M00010)
Glyoxylate cycle (M00012)
Glycolysis, core module involving three-carbon compounds (M00002)
PRPP biosynthesis, ribose-5P => PRPP (M00005)
Pentose phosphate pathway, oxidative phase, glucose-6P => ribulose-5P (M00006)
Glycolysis (Embden-Meyerhof pathway), glucose => pyruvate (M00001)
Propanoyl-CoA metabolism, propanoyl-CoA => succinyl-CoA (M00741)
Pyruvate oxidation, pyruvate => acetyl-CoA (M00307)
